mbry_add_from_modelseed_4.xml_gapfill_model (xinlia/BuildGEM): Glycerolipid metabolism
Organism: an organism or community that the file does not name
6 reactions.
The model file names no subsystems; reactions are grouped by the subsystem or pathway that their identifiers have in BiGG, VMH, KEGG or MetaCyc, so a group may be only a fragment of its pathway.

1. Triacylglycerol acylhydrolase (rxn15315_c0), EC 3.1.1.3
   Triglyceride + H2O => 1,2-Diacyl-sn-glycerol + H+ + Fatty acid  (cytosol)

2. 1,2-diacyl-sn-glycerol acylhydrolase (rxn39352_-_c0_c0)
   H2O + 1,2-Diacyl-sn-glycerol => Glyceride + H+ + Fatty acid  (cytosol)

3. acyl-CoA:1-acyl-sn-glycerol-3-phosphate 2-O-acyltransferase (rxn06140_c0), EC 2.3.1.51
   1,2-diacyl-sn-glycerol 3-phosphate + CoA + 2 H+ => 1-Acyl-sn-glycerol 3-phosphate + Acyl-CoA  (cytosol)

4. ATP:glycerol 3-phosphotransferase (rxn00615_c0), EC 2.7.1.30
   Glycerol + ATP => Glycerol-3-phosphate + ADP + H+  (cytosol)

5. Glycerol:NADP+ oxidoreductase (rxn00765_c0), EC 1.1.1.2, 1.1.1.21, 1.1.1.372, 1.1.1.72
   NADP + Glycerol <=> NADPH + H+ + D-Glyceraldehyde  (cytosol)

6. D-Glyceraldehyde:NAD+ oxidoreductase (rxn01286_c0), EC 1.2.1.3
   H2O + NAD + D-Glyceraldehyde <=> NADH + 2 H+ + Glycerate  (cytosol)